ER (cumbof/muODE): L-valine degradation III (oxidative Stickland reaction)
Organism: an organism or community that the file does not name
3 reactions and 1 gene.

- 2-Oxoglutarate + L-Leucine ⇌ L-Glutamate + 4MOP in the cytosol. L-Leucine:2-oxoglutarate aminotransferase (EC 2.6.1.42), encoded by CP001107_1_2104.
- 2-Oxoglutarate + L-Valine ⇌ L-Glutamate + 3-Methyl-2-oxobutanoate in the cytosol. L-Valine:2-oxoglutarate aminotransferase (EC 2.6.1.42), encoded by CP001107_1_2104.
- 2-Oxoglutarate + L-Isoleucine ⇌ L-Glutamate + 3MOP in the cytosol. L-Isoleucine:2-oxoglutarate aminotransferase (EC 2.6.1.42), encoded by CP001107_1_2104.